# Diacylglycerol kinase zeta (gene DGKZ, UniProt Q13574, HMDBP00246, locus 11p11.2); also called DAG kinase zeta, DGK-zeta, Diglyceride kinase zeta (part 4 of 12)

Organism: Homo sapiens

## Associated metabolites
PA(18:2(9Z,12Z)/18:1(12Z)-O(9S,10R)); PA(18:2(9Z,12Z)/18:1(9Z)); PA(18:2(9Z,12Z)/18:1(9Z)-O(12,13)); PA(18:2(9Z,12Z)/18:2(10E,12Z)+=O(9)); PA(18:2(9Z,12Z)/18:2(9Z,11E)+=O(13)); PA(18:2(9Z,12Z)/18:2(9Z,12Z)); PA(18:2(9Z,12Z)/18:3(10,12,15)-OH(9)); PA(18:2(9Z,12Z)/18:3(6Z,9Z,12Z)); PA(18:2(9Z,12Z)/18:3(9,11,15)-OH(13)); PA(18:2(9Z,12Z)/18:3(9Z,12Z,15Z)); PA(18:2(9Z,12Z)/18:4(6Z,9Z,12Z,15Z)); PA(18:2(9Z,12Z)/20:0); PA(18:2(9Z,12Z)/20:1(11Z)); PA(18:2(9Z,12Z)/20:2(11Z,14Z)); PA(18:2(9Z,12Z)/20:3(5Z,11Z,14Z)-O(8,9)); PA(18:2(9Z,12Z)/20:3(5Z,8Z,11Z)); PA(18:2(9Z,12Z)/20:3(5Z,8Z,11Z)-O(14R,15S)); PA(18:2(9Z,12Z)/20:3(5Z,8Z,14Z)-O(11S,12R)); PA(18:2(9Z,12Z)/20:3(6,8,11)-OH(5)); PA(18:2(9Z,12Z)/20:3(8Z,11Z,14Z)); PA(18:2(9Z,12Z)/20:3(8Z,11Z,14Z)-2OH(5,6)); PA(18:2(9Z,12Z)/20:3(8Z,11Z,14Z)-O(5,6)); PA(18:2(9Z,12Z)/20:4(5E,8Z,12Z,14Z)-OH(11R)); PA(18:2(9Z,12Z)/20:4(5Z,7E,11Z,14Z)-OH(9)); PA(18:2(9Z,12Z)/20:4(5Z,8Z,10E,14Z)-OH(12S)); PA(18:2(9Z,12Z)/20:4(5Z,8Z,11Z,13E)+=O(15)); PA(18:2(9Z,12Z)/20:4(5Z,8Z,11Z,13E)-OH(15S)); PA(18:2(9Z,12Z)/20:4(5Z,8Z,11Z,14Z)); PA(18:2(9Z,12Z)/20:4(5Z,8Z,11Z,14Z)-OH(16R)); PA(18:2(9Z,12Z)/20:4(5Z,8Z,11Z,14Z)-OH(17)); PA(18:2(9Z,12Z)/20:4(5Z,8Z,11Z,14Z)-OH(18R)); PA(18:2(9Z,12Z)/20:4(5Z,8Z,11Z,14Z)-OH(19S)); PA(18:2(9Z,12Z)/20:4(5Z,8Z,11Z,14Z)-OH(20)); PA(18:2(9Z,12Z)/20:4(6E,8Z,11Z,13E)-2OH(5S,15S)); PA(18:2(9Z,12Z)/20:4(6E,8Z,11Z,14Z)+=O(5)); PA(18:2(9Z,12Z)/20:4(6E,8Z,11Z,14Z)-OH(5S)); PA(18:2(9Z,12Z)/20:4(6Z,8E,10E,14Z)-2OH(5S,12R)); PA(18:2(9Z,12Z)/20:4(7E,9E,11Z,13E)-3OH(5S,6R,15S)); PA(18:2(9Z,12Z)/20:4(8Z,11Z,14Z,17Z)); PA(18:2(9Z,12Z)/20:4(8Z,11Z,14Z,17Z)-2OH(5S,6R)); PA(18:2(9Z,12Z)/20:5(5Z,8Z,10E,14Z,17Z)-OH(12)); PA(18:2(9Z,12Z)/20:5(5Z,8Z,11Z,14Z,16E)-OH(18)); PA(18:2(9Z,12Z)/20:5(5Z,8Z,11Z,14Z,16E)-OH(18R)); PA(18:2(9Z,12Z)/20:5(5Z,8Z,11Z,14Z,17Z)); PA(18:2(9Z,12Z)/20:5(6E,8Z,11Z,14Z,17Z)-OH(5)); PA(18:2(9Z,12Z)/20:5(7Z,9Z,11E,13E,17Z)-3OH(5,6,15)); PA(18:2(9Z,12Z)/22:0); PA(18:2(9Z,12Z)/22:1(13Z)); PA(18:2(9Z,12Z)/22:2(13Z,16Z)); PA(18:2(9Z,12Z)/22:4(7Z,10Z,13Z,16Z)); PA(18:2(9Z,12Z)/22:5(4Z,7Z,10Z,13Z,16Z)); PA(18:2(9Z,12Z)/22:5(4Z,7Z,10Z,13Z,19Z)-O(16,17)); PA(18:2(9Z,12Z)/22:5(7Z,10Z,13Z,16Z,19Z)); PA(18:2(9Z,12Z)/22:6(4Z,7Z,10Z,12E,16Z,19Z)-OH(14)); PA(18:2(9Z,12Z)/22:6(4Z,7Z,10Z,13E,15E,19Z)-OH(17)); PA(18:2(9Z,12Z)/22:6(4Z,7Z,10Z,13Z,16Z,19Z)); PA(18:2(9Z,12Z)/22:6(4Z,7Z,11E,13Z,15E,19Z)-2OH(10S,17)); PA(18:2(9Z,12Z)/22:6(4Z,8Z,10Z,13Z,16Z,19Z)-OH(7)); PA(18:2(9Z,12Z)/22:6(5Z,7Z,10Z,13Z,16Z,19Z)-OH(4)); PA(18:2(9Z,12Z)/22:6(5Z,8E,10Z,13Z,15E,19Z)-2OH(7S, 17S)); PA(18:2(9Z,12Z)/24:0); PA(18:2(9Z,12Z)/24:1(15Z)); PA(18:2(9Z,12Z)/5-iso PGF2VI); PA(18:2(9Z,12Z)/6 keto-PGF1alpha); PA(18:2(9Z,12Z)/LTE4); PA(18:2(9Z,12Z)/PGD1); PA(18:2(9Z,12Z)/PGD2); PA(18:2(9Z,12Z)/PGE1); PA(18:2(9Z,12Z)/PGE2); PA(18:2(9Z,12Z)/PGF1alpha); PA(18:2(9Z,12Z)/PGF2alpha); PA(18:2(9Z,12Z)/PGJ2); PA(18:2(9Z,12Z)/TXB2); PA(18:3(10,12,15)-OH(9)/10:0); PA(18:3(10,12,15)-OH(9)/12:0); PA(18:3(10,12,15)-OH(9)/13:0); PA(18:3(10,12,15)-OH(9)/14:0); PA(18:3(10,12,15)-OH(9)/14:1(9Z)); PA(18:3(10,12,15)-OH(9)/15:0); PA(18:3(10,12,15)-OH(9)/16:0); PA(18:3(10,12,15)-OH(9)/16:1(9Z)); PA(18:3(10,12,15)-OH(9)/17:0); PA(18:3(10,12,15)-OH(9)/18:0); PA(18:3(10,12,15)-OH(9)/18:1(11Z)); PA(18:3(10,12,15)-OH(9)/18:1(9Z)); PA(18:3(10,12,15)-OH(9)/18:2(9Z,11Z)); PA(18:3(10,12,15)-OH(9)/18:2(9Z,12Z)); PA(18:3(10,12,15)-OH(9)/18:3(6Z,9Z,12Z)); PA(18:3(10,12,15)-OH(9)/18:3(9Z,12Z,15Z)); PA(18:3(10,12,15)-OH(9)/18:4(6Z,9Z,12Z,15Z)); PA(18:3(10,12,15)-OH(9)/19:0); PA(18:3(10,12,15)-OH(9)/19:2(10Z,13Z)); PA(18:3(10,12,15)-OH(9)/20:0); PA(18:3(10,12,15)-OH(9)/20:1(11Z)); PA(18:3(10,12,15)-OH(9)/20:2(11Z,14Z)); PA(18:3(10,12,15)-OH(9)/20:3(5Z,8Z,11Z)); PA(18:3(10,12,15)-OH(9)/20:3(8Z,11Z,14Z)); PA(18:3(10,12,15)-OH(9)/20:4(5Z,8Z,11Z,14Z)); PA(18:3(10,12,15)-OH(9)/20:4(8Z,11Z,14Z,17Z)); PA(18:3(10,12,15)-OH(9)/20:5(5Z,8Z,11Z,14Z,17Z)); PA(18:3(10,12,15)-OH(9)/21:0); PA(18:3(10,12,15)-OH(9)/22:0); PA(18:3(10,12,15)-OH(9)/22:1(13Z)); PA(18:3(10,12,15)-OH(9)/22:2(13Z,16Z)); PA(18:3(10,12,15)-OH(9)/22:4(7Z,10Z,13Z,16Z)); PA(18:3(10,12,15)-OH(9)/22:5(4Z,7Z,10Z,13Z,16Z)); PA(18:3(10,12,15)-OH(9)/22:5(7Z,10Z,13Z,16Z,19Z)); PA(18:3(10,12,15)-OH(9)/22:6(4Z,7Z,10Z,13Z,16Z,19Z)); PA(18:3(10,12,15)-OH(9)/24:0); PA(18:3(10,12,15)-OH(9)/24:1(15Z)); PA(18:3(10,12,15)-OH(9)/2:0); PA(18:3(10,12,15)-OH(9)/8:0); PA(18:3(10,12,15)-OH(9)/a-13:0); PA(18:3(10,12,15)-OH(9)/a-15:0); PA(18:3(10,12,15)-OH(9)/a-17:0); PA(18:3(10,12,15)-OH(9)/a-21:0); PA(18:3(10,12,15)-OH(9)/a-25:0); PA(18:3(10,12,15)-OH(9)/i-12:0); PA(18:3(10,12,15)-OH(9)/i-13:0); PA(18:3(10,12,15)-OH(9)/i-14:0); PA(18:3(10,12,15)-OH(9)/i-15:0); PA(18:3(10,12,15)-OH(9)/i-16:0); PA(18:3(10,12,15)-OH(9)/i-17:0); PA(18:3(10,12,15)-OH(9)/i-18:0); PA(18:3(10,12,15)-OH(9)/i-19:0); PA(18:3(10,12,15)-OH(9)/i-20:0); PA(18:3(10,12,15)-OH(9)/i-21:0); PA(18:3(10,12,15)-OH(9)/i-22:0); PA(18:3(10,12,15)-OH(9)/i-24:0); PA(18:3(10,12,15)-OH(9)/P-16:0); PA(18:3(6Z,9Z,12Z)/14:0); PA(18:3(6Z,9Z,12Z)/14:1(9Z)); PA(18:3(6Z,9Z,12Z)/15:0); PA(18:3(6Z,9Z,12Z)/16:0); PA(18:3(6Z,9Z,12Z)/16:1(9Z)); PA(18:3(6Z,9Z,12Z)/18:0); PA(18:3(6Z,9Z,12Z)/18:1(11Z)); PA(18:3(6Z,9Z,12Z)/18:1(12Z)-2OH(9,10)); PA(18:3(6Z,9Z,12Z)/18:1(12Z)-O(9S,10R)); PA(18:3(6Z,9Z,12Z)/18:1(9Z)); PA(18:3(6Z,9Z,12Z)/18:1(9Z)-O(12,13)); PA(18:3(6Z,9Z,12Z)/18:2(10E,12Z)+=O(9)); PA(18:3(6Z,9Z,12Z)/18:2(9Z,11E)+=O(13)); PA(18:3(6Z,9Z,12Z)/18:2(9Z,12Z)); PA(18:3(6Z,9Z,12Z)/18:3(10,12,15)-OH(9)); PA(18:3(6Z,9Z,12Z)/18:3(6Z,9Z,12Z)); PA(18:3(6Z,9Z,12Z)/18:3(9Z,12Z,15Z)); PA(18:3(6Z,9Z,12Z)/18:4(6Z,9Z,12Z,15Z)); PA(18:3(6Z,9Z,12Z)/20:0); PA(18:3(6Z,9Z,12Z)/20:1(11Z)); PA(18:3(6Z,9Z,12Z)/20:2(11Z,14Z)); PA(18:3(6Z,9Z,12Z)/20:3(5Z,11Z,14Z)-O(8,9)); PA(18:3(6Z,9Z,12Z)/20:3(5Z,8Z,11Z)); PA(18:3(6Z,9Z,12Z)/20:3(5Z,8Z,11Z)-O(14R,15S)); PA(18:3(6Z,9Z,12Z)/20:3(5Z,8Z,14Z)-O(11S,12R)); PA(18:3(6Z,9Z,12Z)/20:3(6,8,11)-OH(5)); PA(18:3(6Z,9Z,12Z)/20:3(8Z,11Z,14Z)); PA(18:3(6Z,9Z,12Z)/20:3(8Z,11Z,14Z)-2OH(5,6)); PA(18:3(6Z,9Z,12Z)/20:3(8Z,11Z,14Z)-O(5,6)); PA(18:3(6Z,9Z,12Z)/20:4(5E,8Z,12Z,14Z)-OH(11R)); PA(18:3(6Z,9Z,12Z)/20:4(5Z,7E,11Z,14Z)-OH(9)); PA(18:3(6Z,9Z,12Z)/20:4(5Z,8Z,10E,14Z)-OH(12S)); PA(18:3(6Z,9Z,12Z)/20:4(5Z,8Z,11Z,13E)+=O(15)); PA(18:3(6Z,9Z,12Z)/20:4(5Z,8Z,11Z,13E)-OH(15S)); PA(18:3(6Z,9Z,12Z)/20:4(5Z,8Z,11Z,14Z)); PA(18:3(6Z,9Z,12Z)/20:4(5Z,8Z,11Z,14Z)-OH(16R)); PA(18:3(6Z,9Z,12Z)/20:4(5Z,8Z,11Z,14Z)-OH(17)); PA(18:3(6Z,9Z,12Z)/20:4(5Z,8Z,11Z,14Z)-OH(18R)); PA(18:3(6Z,9Z,12Z)/20:4(5Z,8Z,11Z,14Z)-OH(19S)); PA(18:3(6Z,9Z,12Z)/20:4(5Z,8Z,11Z,14Z)-OH(20)); PA(18:3(6Z,9Z,12Z)/20:4(6E,8Z,11Z,13E)-2OH(5S,15S)); PA(18:3(6Z,9Z,12Z)/20:4(6E,8Z,11Z,14Z)+=O(5)); PA(18:3(6Z,9Z,12Z)/20:4(6E,8Z,11Z,14Z)-OH(5S)); PA(18:3(6Z,9Z,12Z)/20:4(6Z,8E,10E,14Z)-2OH(5S,12R)); PA(18:3(6Z,9Z,12Z)/20:4(7E,9E,11Z,13E)-3OH(5S,6R,15S)); PA(18:3(6Z,9Z,12Z)/20:4(8Z,11Z,14Z,17Z)); PA(18:3(6Z,9Z,12Z)/20:4(8Z,11Z,14Z,17Z)-2OH(5S,6R)); PA(18:3(6Z,9Z,12Z)/20:5(5Z,8Z,10E,14Z,17Z)-OH(12)); PA(18:3(6Z,9Z,12Z)/20:5(5Z,8Z,11Z,14Z,16E)-OH(18)); PA(18:3(6Z,9Z,12Z)/20:5(5Z,8Z,11Z,14Z,16E)-OH(18R)); PA(18:3(6Z,9Z,12Z)/20:5(5Z,8Z,11Z,14Z,17Z)); PA(18:3(6Z,9Z,12Z)/20:5(6E,8Z,11Z,14Z,17Z)-OH(5)); PA(18:3(6Z,9Z,12Z)/20:5(7Z,9Z,11E,13E,17Z)-3OH(5,6,15)); PA(18:3(6Z,9Z,12Z)/22:0); PA(18:3(6Z,9Z,12Z)/22:1(13Z)); PA(18:3(6Z,9Z,12Z)/22:2(13Z,16Z)); PA(18:3(6Z,9Z,12Z)/22:4(7Z,10Z,13Z,16Z)); PA(18:3(6Z,9Z,12Z)/22:5(4Z,7Z,10Z,13Z,16Z)); PA(18:3(6Z,9Z,12Z)/22:5(4Z,7Z,10Z,13Z,19Z)-O(16,17)); PA(18:3(6Z,9Z,12Z)/22:5(7Z,10Z,13Z,16Z,19Z)); PA(18:3(6Z,9Z,12Z)/22:6(4Z,7Z,10Z,12E,16Z,19Z)-OH(14)); PA(18:3(6Z,9Z,12Z)/22:6(4Z,7Z,10Z,13E,15E,19Z)-OH(17)); PA(18:3(6Z,9Z,12Z)/22:6(4Z,7Z,10Z,13Z,16Z,19Z)); PA(18:3(6Z,9Z,12Z)/22:6(4Z,7Z,11E,13Z,15E,19Z)-2OH(10S,17)); PA(18:3(6Z,9Z,12Z)/22:6(4Z,8Z,10Z,13Z,16Z,19Z)-OH(7)); PA(18:3(6Z,9Z,12Z)/22:6(5Z,7Z,10Z,13Z,16Z,19Z)-OH(4)); PA(18:3(6Z,9Z,12Z)/22:6(5Z,8E,10Z,13Z,15E,19Z)-2OH(7S, 17S)); PA(18:3(6Z,9Z,12Z)/24:0); PA(18:3(6Z,9Z,12Z)/24:1(15Z)); PA(18:3(6Z,9Z,12Z)/5-iso PGF2VI); PA(18:3(6Z,9Z,12Z)/6 keto-PGF1alpha); PA(18:3(6Z,9Z,12Z)/LTE4); PA(18:3(6Z,9Z,12Z)/PGD1); PA(18:3(6Z,9Z,12Z)/PGD2); PA(18:3(6Z,9Z,12Z)/PGE1); PA(18:3(6Z,9Z,12Z)/PGE2); PA(18:3(6Z,9Z,12Z)/PGF1alpha); PA(18:3(6Z,9Z,12Z)/PGF2alpha); PA(18:3(6Z,9Z,12Z)/PGJ2); PA(18:3(6Z,9Z,12Z)/TXB2); PA(18:3(9,11,15)-OH(13)/10:0); PA(18:3(9,11,15)-OH(13)/12:0); PA(18:3(9,11,15)-OH(13)/13:0); PA(18:3(9,11,15)-OH(13)/14:0); PA(18:3(9,11,15)-OH(13)/14:1(9Z)); PA(18:3(9,11,15)-OH(13)/15:0); PA(18:3(9,11,15)-OH(13)/16:0); PA(18:3(9,11,15)-OH(13)/16:1(9Z)); PA(18:3(9,11,15)-OH(13)/17:0); PA(18:3(9,11,15)-OH(13)/18:0); PA(18:3(9,11,15)-OH(13)/18:1(11Z)); PA(18:3(9,11,15)-OH(13)/18:1(9Z)); PA(18:3(9,11,15)-OH(13)/18:2(9Z,11Z)); PA(18:3(9,11,15)-OH(13)/18:2(9Z,12Z)); PA(18:3(9,11,15)-OH(13)/18:3(6Z,9Z,12Z)); PA(18:3(9,11,15)-OH(13)/18:3(9Z,12Z,15Z)); PA(18:3(9,11,15)-OH(13)/18:4(6Z,9Z,12Z,15Z)); PA(18:3(9,11,15)-OH(13)/19:0); PA(18:3(9,11,15)-OH(13)/19:2(10Z,13Z)); PA(18:3(9,11,15)-OH(13)/20:0); PA(18:3(9,11,15)-OH(13)/20:1(11Z)); PA(18:3(9,11,15)-OH(13)/20:2(11Z,14Z)); PA(18:3(9,11,15)-OH(13)/20:3(5Z,8Z,11Z)); PA(18:3(9,11,15)-OH(13)/20:3(8Z,11Z,14Z)); PA(18:3(9,11,15)-OH(13)/20:4(5Z,8Z,11Z,14Z)); PA(18:3(9,11,15)-OH(13)/20:4(8Z,11Z,14Z,17Z)); PA(18:3(9,11,15)-OH(13)/20:5(5Z,8Z,11Z,14Z,17Z)); PA(18:3(9,11,15)-OH(13)/21:0); PA(18:3(9,11,15)-OH(13)/22:0); PA(18:3(9,11,15)-OH(13)/22:1(13Z)); PA(18:3(9,11,15)-OH(13)/22:2(13Z,16Z)); PA(18:3(9,11,15)-OH(13)/22:4(7Z,10Z,13Z,16Z)); PA(18:3(9,11,15)-OH(13)/22:5(4Z,7Z,10Z,13Z,16Z)); PA(18:3(9,11,15)-OH(13)/22:5(7Z,10Z,13Z,16Z,19Z)); PA(18:3(9,11,15)-OH(13)/22:6(4Z,7Z,10Z,13Z,16Z,19Z)); PA(18:3(9,11,15)-OH(13)/24:0); PA(18:3(9,11,15)-OH(13)/24:1(15Z)); PA(18:3(9,11,15)-OH(13)/2:0); PA(18:3(9,11,15)-OH(13)/8:0); PA(18:3(9,11,15)-OH(13)/a-13:0); PA(18:3(9,11,15)-OH(13)/a-15:0); PA(18:3(9,11,15)-OH(13)/a-17:0); PA(18:3(9,11,15)-OH(13)/a-21:0); PA(18:3(9,11,15)-OH(13)/a-25:0); PA(18:3(9,11,15)-OH(13)/i-12:0); PA(18:3(9,11,15)-OH(13)/i-13:0); PA(18:3(9,11,15)-OH(13)/i-14:0); PA(18:3(9,11,15)-OH(13)/i-15:0); PA(18:3(9,11,15)-OH(13)/i-16:0); PA(18:3(9,11,15)-OH(13)/i-17:0); PA(18:3(9,11,15)-OH(13)/i-18:0); PA(18:3(9,11,15)-OH(13)/i-19:0); PA(18:3(9,11,15)-OH(13)/i-20:0); PA(18:3(9,11,15)-OH(13)/i-21:0); PA(18:3(9,11,15)-OH(13)/i-22:0); PA(18:3(9,11,15)-OH(13)/i-24:0); PA(18:3(9,11,15)-OH(13)/P-16:0); PA(18:3(9Z,12Z,15Z)/14:0); PA(18:3(9Z,12Z,15Z)/14:1(9Z)); PA(18:3(9Z,12Z,15Z)/15:0); PA(18:3(9Z,12Z,15Z)/16:0); PA(18:3(9Z,12Z,15Z)/16:1(9Z)); PA(18:3(9Z,12Z,15Z)/18:0); PA(18:3(9Z,12Z,15Z)/18:1(11Z)); PA(18:3(9Z,12Z,15Z)/18:1(12Z)-2OH(9,10)); PA(18:3(9Z,12Z,15Z)/18:1(12Z)-O(9S,10R)); PA(18:3(9Z,12Z,15Z)/18:1(9Z)); PA(18:3(9Z,12Z,15Z)/18:1(9Z)-O(12,13)); PA(18:3(9Z,12Z,15Z)/18:2(10E,12Z)+=O(9)); PA(18:3(9Z,12Z,15Z)/18:2(9Z,11E)+=O(13)); PA(18:3(9Z,12Z,15Z)/18:2(9Z,12Z)); PA(18:3(9Z,12Z,15Z)/18:3(10,12,15)-OH(9)); PA(18:3(9Z,12Z,15Z)/18:3(6Z,9Z,12Z)); PA(18:3(9Z,12Z,15Z)/18:3(9,11,15)-OH(13)); PA(18:3(9Z,12Z,15Z)/18:3(9Z,12Z,15Z)); PA(18:3(9Z,12Z,15Z)/18:4(6Z,9Z,12Z,15Z)); PA(18:3(9Z,12Z,15Z)/20:0); PA(18:3(9Z,12Z,15Z)/20:1(11Z)); PA(18:3(9Z,12Z,15Z)/20:2(11Z,14Z)); PA(18:3(9Z,12Z,15Z)/20:3(5Z,11Z,14Z)-O(8,9)); PA(18:3(9Z,12Z,15Z)/20:3(5Z,8Z,11Z)); PA(18:3(9Z,12Z,15Z)/20:3(5Z,8Z,11Z)-O(14R,15S)); PA(18:3(9Z,12Z,15Z)/20:3(5Z,8Z,14Z)-O(11S,12R)); PA(18:3(9Z,12Z,15Z)/20:3(6,8,11)-OH(5)); PA(18:3(9Z,12Z,15Z)/20:3(8Z,11Z,14Z)); PA(18:3(9Z,12Z,15Z)/20:3(8Z,11Z,14Z)-2OH(5,6)); PA(18:3(9Z,12Z,15Z)/20:3(8Z,11Z,14Z)-O(5,6)); PA(18:3(9Z,12Z,15Z)/20:4(5E,8Z,12Z,14Z)-OH(11R)); PA(18:3(9Z,12Z,15Z)/20:4(5Z,7E,11Z,14Z)-OH(9)); PA(18:3(9Z,12Z,15Z)/20:4(5Z,8Z,10E,14Z)-OH(12S)); PA(18:3(9Z,12Z,15Z)/20:4(5Z,8Z,11Z,13E)+=O(15)); PA(18:3(9Z,12Z,15Z)/20:4(5Z,8Z,11Z,13E)-OH(15S)); PA(18:3(9Z,12Z,15Z)/20:4(5Z,8Z,11Z,14Z)); PA(18:3(9Z,12Z,15Z)/20:4(5Z,8Z,11Z,14Z)-OH(16R)); PA(18:3(9Z,12Z,15Z)/20:4(5Z,8Z,11Z,14Z)-OH(17)); PA(18:3(9Z,12Z,15Z)/20:4(5Z,8Z,11Z,14Z)-OH(18R)); PA(18:3(9Z,12Z,15Z)/20:4(5Z,8Z,11Z,14Z)-OH(19S)); PA(18:3(9Z,12Z,15Z)/20:4(5Z,8Z,11Z,14Z)-OH(20)); PA(18:3(9Z,12Z,15Z)/20:4(6E,8Z,11Z,13E)-2OH(5S,15S)); PA(18:3(9Z,12Z,15Z)/20:4(6E,8Z,11Z,14Z)+=O(5)); PA(18:3(9Z,12Z,15Z)/20:4(6E,8Z,11Z,14Z)-OH(5S)); PA(18:3(9Z,12Z,15Z)/20:4(6Z,8E,10E,14Z)-2OH(5S,12R)); PA(18:3(9Z,12Z,15Z)/20:4(7E,9E,11Z,13E)-3OH(5S,6R,15S)); PA(18:3(9Z,12Z,15Z)/20:4(8Z,11Z,14Z,17Z)); PA(18:3(9Z,12Z,15Z)/20:4(8Z,11Z,14Z,17Z)-2OH(5S,6R)); PA(18:3(9Z,12Z,15Z)/20:5(5Z,8Z,10E,14Z,17Z)-OH(12)); PA(18:3(9Z,12Z,15Z)/20:5(5Z,8Z,11Z,14Z,16E)-OH(18)); PA(18:3(9Z,12Z,15Z)/20:5(5Z,8Z,11Z,14Z,16E)-OH(18R)); PA(18:3(9Z,12Z,15Z)/20:5(5Z,8Z,11Z,14Z,17Z)); PA(18:3(9Z,12Z,15Z)/20:5(6E,8Z,11Z,14Z,17Z)-OH(5)); PA(18:3(9Z,12Z,15Z)/20:5(7Z,9Z,11E,13E,17Z)-3OH(5,6,15)); PA(18:3(9Z,12Z,15Z)/22:0); PA(18:3(9Z,12Z,15Z)/22:1(13Z)); PA(18:3(9Z,12Z,15Z)/22:2(13Z,16Z)); PA(18:3(9Z,12Z,15Z)/22:4(7Z,10Z,13Z,16Z)); PA(18:3(9Z,12Z,15Z)/22:5(4Z,7Z,10Z,13Z,16Z)); PA(18:3(9Z,12Z,15Z)/22:5(4Z,7Z,10Z,13Z,19Z)-O(16,17)); PA(18:3(9Z,12Z,15Z)/22:5(7Z,10Z,13Z,16Z,19Z)); PA(18:3(9Z,12Z,15Z)/22:6(4Z,7Z,10Z,12E,16Z,19Z)-OH(14)); PA(18:3(9Z,12Z,15Z)/22:6(4Z,7Z,10Z,13E,15E,19Z)-OH(17)); PA(18:3(9Z,12Z,15Z)/22:6(4Z,7Z,10Z,13Z,16Z,19Z)); PA(18:3(9Z,12Z,15Z)/22:6(4Z,7Z,11E,13Z,15E,19Z)-2OH(10S,17)); PA(18:3(9Z,12Z,15Z)/22:6(4Z,8Z,10Z,13Z,16Z,19Z)-OH(7)); PA(18:3(9Z,12Z,15Z)/22:6(5Z,7Z,10Z,13Z,16Z,19Z)-OH(4)); PA(18:3(9Z,12Z,15Z)/22:6(5Z,8E,10Z,13Z,15E,19Z)-2OH(7S, 17S)); PA(18:3(9Z,12Z,15Z)/24:0); PA(18:3(9Z,12Z,15Z)/24:1(15Z)); PA(18:3(9Z,12Z,15Z)/5-iso PGF2VI); PA(18:3(9Z,12Z,15Z)/6 keto-PGF1alpha); PA(18:3(9Z,12Z,15Z)/LTE4); PA(18:3(9Z,12Z,15Z)/PGD1); PA(18:3(9Z,12Z,15Z)/PGD2); PA(18:3(9Z,12Z,15Z)/PGE1); PA(18:3(9Z,12Z,15Z)/PGE2); PA(18:3(9Z,12Z,15Z)/PGF1alpha); PA(18:3(9Z,12Z,15Z)/PGF2alpha); PA(18:3(9Z,12Z,15Z)/PGJ2); PA(18:3(9Z,12Z,15Z)/TXB2); PA(18:4(6Z,9Z,12Z,15Z)/14:0); PA(18:4(6Z,9Z,12Z,15Z)/14:1(9Z)); PA(18:4(6Z,9Z,12Z,15Z)/15:0); PA(18:4(6Z,9Z,12Z,15Z)/16:0); PA(18:4(6Z,9Z,12Z,15Z)/16:1(9Z)); PA(18:4(6Z,9Z,12Z,15Z)/18:0); PA(18:4(6Z,9Z,12Z,15Z)/18:1(11Z)); PA(18:4(6Z,9Z,12Z,15Z)/18:1(12Z)-2OH(9,10)); PA(18:4(6Z,9Z,12Z,15Z)/18:1(12Z)-O(9S,10R)); PA(18:4(6Z,9Z,12Z,15Z)/18:1(9Z)); PA(18:4(6Z,9Z,12Z,15Z)/18:1(9Z)-O(12,13)); PA(18:4(6Z,9Z,12Z,15Z)/18:2(10E,12Z)+=O(9)); PA(18:4(6Z,9Z,12Z,15Z)/18:2(9Z,11E)+=O(13)); PA(18:4(6Z,9Z,12Z,15Z)/18:2(9Z,12Z)); PA(18:4(6Z,9Z,12Z,15Z)/18:3(10,12,15)-OH(9)); PA(18:4(6Z,9Z,12Z,15Z)/18:3(6Z,9Z,12Z)); PA(18:4(6Z,9Z,12Z,15Z)/18:3(9,11,15)-OH(13)); PA(18:4(6Z,9Z,12Z,15Z)/18:3(9Z,12Z,15Z)); PA(18:4(6Z,9Z,12Z,15Z)/18:4(6Z,9Z,12Z,15Z)); PA(18:4(6Z,9Z,12Z,15Z)/20:0); PA(18:4(6Z,9Z,12Z,15Z)/20:1(11Z)); PA(18:4(6Z,9Z,12Z,15Z)/20:2(11Z,14Z)); PA(18:4(6Z,9Z,12Z,15Z)/20:3(5Z,11Z,14Z)-O(8,9)); PA(18:4(6Z,9Z,12Z,15Z)/20:3(5Z,8Z,11Z)); PA(18:4(6Z,9Z,12Z,15Z)/20:3(5Z,8Z,11Z)-O(14R,15S)); PA(18:4(6Z,9Z,12Z,15Z)/20:3(5Z,8Z,14Z)-O(11S,12R)); PA(18:4(6Z,9Z,12Z,15Z)/20:3(6,8,11)-OH(5)); PA(18:4(6Z,9Z,12Z,15Z)/20:3(8Z,11Z,14Z)); PA(18:4(6Z,9Z,12Z,15Z)/20:3(8Z,11Z,14Z)-2OH(5,6)); PA(18:4(6Z,9Z,12Z,15Z)/20:3(8Z,11Z,14Z)-O(5,6)); PA(18:4(6Z,9Z,12Z,15Z)/20:4(5E,8Z,12Z,14Z)-OH(11R)); PA(18:4(6Z,9Z,12Z,15Z)/20:4(5Z,7E,11Z,14Z)-OH(9)); PA(18:4(6Z,9Z,12Z,15Z)/20:4(5Z,8Z,10E,14Z)-OH(12S)); PA(18:4(6Z,9Z,12Z,15Z)/20:4(5Z,8Z,11Z,13E)+=O(15)); PA(18:4(6Z,9Z,12Z,15Z)/20:4(5Z,8Z,11Z,13E)-OH(15S)); PA(18:4(6Z,9Z,12Z,15Z)/20:4(5Z,8Z,11Z,14Z)); PA(18:4(6Z,9Z,12Z,15Z)/20:4(5Z,8Z,11Z,14Z)-OH(16R)); PA(18:4(6Z,9Z,12Z,15Z)/20:4(5Z,8Z,11Z,14Z)-OH(17)); PA(18:4(6Z,9Z,12Z,15Z)/20:4(5Z,8Z,11Z,14Z)-OH(18R)); PA(18:4(6Z,9Z,12Z,15Z)/20:4(5Z,8Z,11Z,14Z)-OH(19S)); PA(18:4(6Z,9Z,12Z,15Z)/20:4(5Z,8Z,11Z,14Z)-OH(20)); PA(18:4(6Z,9Z,12Z,15Z)/20:4(6E,8Z,11Z,13E)-2OH(5S,15S)); PA(18:4(6Z,9Z,12Z,15Z)/20:4(6E,8Z,11Z,14Z)+=O(5)); PA(18:4(6Z,9Z,12Z,15Z)/20:4(6E,8Z,11Z,14Z)-OH(5S)); PA(18:4(6Z,9Z,12Z,15Z)/20:4(6Z,8E,10E,14Z)-2OH(5S,12R)); PA(18:4(6Z,9Z,12Z,15Z)/20:4(7E,9E,11Z,13E)-3OH(5S,6R,15S)); PA(18:4(6Z,9Z,12Z,15Z)/20:4(8Z,11Z,14Z,17Z)); PA(18:4(6Z,9Z,12Z,15Z)/20:4(8Z,11Z,14Z,17Z)-2OH(5S,6R)); PA(18:4(6Z,9Z,12Z,15Z)/20:5(5Z,8Z,10E,14Z,17Z)-OH(12)); PA(18:4(6Z,9Z,12Z,15Z)/20:5(5Z,8Z,11Z,14Z,16E)-OH(18)); PA(18:4(6Z,9Z,12Z,15Z)/20:5(5Z,8Z,11Z,14Z,16E)-OH(18R)); PA(18:4(6Z,9Z,12Z,15Z)/20:5(5Z,8Z,11Z,14Z,17Z)); PA(18:4(6Z,9Z,12Z,15Z)/20:5(6E,8Z,11Z,14Z,17Z)-OH(5)); PA(18:4(6Z,9Z,12Z,15Z)/20:5(7Z,9Z,11E,13E,17Z)-3OH(5,6,15)); PA(18:4(6Z,9Z,12Z,15Z)/22:0); PA(18:4(6Z,9Z,12Z,15Z)/22:1(13Z)); PA(18:4(6Z,9Z,12Z,15Z)/22:2(13Z,16Z)); PA(18:4(6Z,9Z,12Z,15Z)/22:4(7Z,10Z,13Z,16Z)); PA(18:4(6Z,9Z,12Z,15Z)/22:5(4Z,7Z,10Z,13Z,16Z)); PA(18:4(6Z,9Z,12Z,15Z)/22:5(4Z,7Z,10Z,13Z,19Z)-O(16,17)); PA(18:4(6Z,9Z,12Z,15Z)/22:5(7Z,10Z,13Z,16Z,19Z)); PA(18:4(6Z,9Z,12Z,15Z)/22:6(4Z,7Z,10Z,12E,16Z,19Z)-OH(14)); PA(18:4(6Z,9Z,12Z,15Z)/22:6(4Z,7Z,10Z,13E,15E,19Z)-OH(17)); PA(18:4(6Z,9Z,12Z,15Z)/22:6(4Z,7Z,10Z,13Z,16Z,19Z)); PA(18:4(6Z,9Z,12Z,15Z)/22:6(4Z,7Z,11E,13Z,15E,19Z)-2OH(10S,17)); PA(18:4(6Z,9Z,12Z,15Z)/22:6(4Z,8Z,10Z,13Z,16Z,19Z)-OH(7)); PA(18:4(6Z,9Z,12Z,15Z)/22:6(5Z,7Z,10Z,13Z,16Z,19Z)-OH(4)); PA(18:4(6Z,9Z,12Z,15Z)/22:6(5Z,8E,10Z,13Z,15E,19Z)-2OH(7S, 17S)); PA(18:4(6Z,9Z,12Z,15Z)/24:0); PA(18:4(6Z,9Z,12Z,15Z)/24:1(15Z)); PA(18:4(6Z,9Z,12Z,15Z)/5-iso PGF2VI); PA(18:4(6Z,9Z,12Z,15Z)/6 keto-PGF1alpha); PA(18:4(6Z,9Z,12Z,15Z)/LTE4); PA(18:4(6Z,9Z,12Z,15Z)/PGD1); PA(18:4(6Z,9Z,12Z,15Z)/PGD2); PA(18:4(6Z,9Z,12Z,15Z)/PGE1); PA(18:4(6Z,9Z,12Z,15Z)/PGE2); PA(18:4(6Z,9Z,12Z,15Z)/PGF1alpha); PA(18:4(6Z,9Z,12Z,15Z)/PGF2alpha); PA(18:4(6Z,9Z,12Z,15Z)/PGJ2); PA(18:4(6Z,9Z,12Z,15Z)/TXB2); PA(19:0/18:1(12Z)-2OH(9,10)); PA(19:0/18:1(12Z)-O(9S,10R)); PA(19:0/18:1(9Z)-O(12,13)); PA(19:0/18:2(10E,12Z)+=O(9)); PA(19:0/18:2(9Z,11E)+=O(13)); PA(19:0/18:3(10,12,15)-OH(9)); PA(19:0/18:3(9,11,15)-OH(13)); PA(19:0/19:0); PA(19:0/20:0); PA(19:0/20:3(5Z,11Z,14Z)-O(8,9)); PA(19:0/20:3(5Z,8Z,11Z)-O(14R,15S)); PA(19:0/20:3(5Z,8Z,14Z)-O(11S,12R)); PA(19:0/20:3(6,8,11)-OH(5)); PA(19:0/20:3(8Z,11Z,14Z)-2OH(5,6)); PA(19:0/20:3(8Z,11Z,14Z)-O(5,6)); PA(19:0/20:4(5E,8Z,12Z,14Z)-OH(11R)); PA(19:0/20:4(5Z,7E,11Z,14Z)-OH(9)); PA(19:0/20:4(5Z,8Z,10E,14Z)-OH(12S)); PA(19:0/20:4(5Z,8Z,11Z,13E)+=O(15)); PA(19:0/20:4(5Z,8Z,11Z,13E)-OH(15S)); PA(19:0/20:4(5Z,8Z,11Z,14Z)-OH(16R)); PA(19:0/20:4(5Z,8Z,11Z,14Z)-OH(17)); PA(19:0/20:4(5Z,8Z,11Z,14Z)-OH(18R)); PA(19:0/20:4(5Z,8Z,11Z,14Z)-OH(19S)); PA(19:0/20:4(5Z,8Z,11Z,14Z)-OH(20)); PA(19:0/20:4(6E,8Z,11Z,13E)-2OH(5S,15S)); PA(19:0/20:4(6E,8Z,11Z,14Z)+=O(5)); PA(19:0/20:4(6E,8Z,11Z,14Z)-OH(5S)); PA(19:0/20:4(6Z,8E,10E,14Z)-2OH(5S,12R)); PA(19:0/20:4(7E,9E,11Z,13E)-3OH(5S,6R,15S)); PA(19:0/20:4(8Z,11Z,14Z,17Z)-2OH(5S,6R)); PA(19:0/20:5(5Z,8Z,10E,14Z,17Z)-OH(12)); PA(19:0/20:5(5Z,8Z,11Z,14Z,16E)-OH(18)); PA(19:0/20:5(5Z,8Z,11Z,14Z,16E)-OH(18R)); PA(19:0/20:5(6E,8Z,11Z,14Z,17Z)-OH(5)); PA(19:0/20:5(7Z,9Z,11E,13E,17Z)-3OH(5,6,15)); PA(19:0/21:0); PA(19:0/22:0); PA(19:0/22:5(4Z,7Z,10Z,13Z,19Z)-O(16,17)); PA(19:0/22:6(4Z,7Z,10Z,12E,16Z,19Z)-OH(14)); PA(19:0/22:6(4Z,7Z,10Z,13E,15E,19Z)-OH(17)); PA(19:0/22:6(4Z,7Z,11E,13Z,15E,19Z)-2OH(10S,17)); PA(19:0/22:6(4Z,8Z,10Z,13Z,16Z,19Z)-OH(7)); PA(19:0/22:6(5Z,7Z,10Z,13Z,16Z,19Z)-OH(4)); PA(19:0/22:6(5Z,8E,10Z,13Z,15E,19Z)-2OH(7S, 17S)); PA(19:0/5-iso PGF2VI); PA(19:0/6 keto-PGF1alpha); PA(19:0/a-21:0); PA(19:0/a-25:0); PA(19:0/i-20:0); PA(19:0/i-21:0); PA(19:0/i-22:0); PA(19:0/i-24:0); PA(19:0/LTE4); PA(19:0/PGD1); PA(19:0/PGD2); PA(19:0/PGE1); PA(19:0/PGE2); PA(19:0/PGF1alpha); PA(19:0/PGF2alpha); PA(19:0/PGJ2); PA(19:0/TXB2); PA(19:2(10Z,13Z)/18:1(12Z)-2OH(9,10)); PA(19:2(10Z,13Z)/18:1(12Z)-O(9S,10R)); PA(19:2(10Z,13Z)/18:1(9Z)-O(12,13)); PA(19:2(10Z,13Z)/18:2(10E,12Z)+=O(9)); PA(19:2(10Z,13Z)/18:2(9Z,11E)+=O(13)); PA(19:2(10Z,13Z)/18:3(10,12,15)-OH(9)); PA(19:2(10Z,13Z)/18:3(9,11,15)-OH(13)); PA(19:2(10Z,13Z)/20:3(5Z,11Z,14Z)-O(8,9)); PA(19:2(10Z,13Z)/20:3(5Z,8Z,11Z)-O(14R,15S)); PA(19:2(10Z,13Z)/20:3(5Z,8Z,14Z)-O(11S,12R)); PA(19:2(10Z,13Z)/20:3(6,8,11)-OH(5)); PA(19:2(10Z,13Z)/20:3(8Z,11Z,14Z)-2OH(5,6)); PA(19:2(10Z,13Z)/20:3(8Z,11Z,14Z)-O(5,6)); PA(19:2(10Z,13Z)/20:4(5E,8Z,12Z,14Z)-OH(11R)); PA(19:2(10Z,13Z)/20:4(5Z,7E,11Z,14Z)-OH(9)); PA(19:2(10Z,13Z)/20:4(5Z,8Z,10E,14Z)-OH(12S)); PA(19:2(10Z,13Z)/20:4(5Z,8Z,11Z,13E)+=O(15)); PA(19:2(10Z,13Z)/20:4(5Z,8Z,11Z,13E)-OH(15S)); PA(19:2(10Z,13Z)/20:4(5Z,8Z,11Z,14Z)-OH(16R)); PA(19:2(10Z,13Z)/20:4(5Z,8Z,11Z,14Z)-OH(17)); PA(19:2(10Z,13Z)/20:4(5Z,8Z,11Z,14Z)-OH(18R)); PA(19:2(10Z,13Z)/20:4(5Z,8Z,11Z,14Z)-OH(19S)); PA(19:2(10Z,13Z)/20:4(5Z,8Z,11Z,14Z)-OH(20)); PA(19:2(10Z,13Z)/20:4(6E,8Z,11Z,13E)-2OH(5S,15S)); PA(19:2(10Z,13Z)/20:4(6E,8Z,11Z,14Z)+=O(5)); PA(19:2(10Z,13Z)/20:4(6E,8Z,11Z,14Z)-OH(5S)); PA(19:2(10Z,13Z)/20:4(6Z,8E,10E,14Z)-2OH(5S,12R)); PA(19:2(10Z,13Z)/20:4(7E,9E,11Z,13E)-3OH(5S,6R,15S)); PA(19:2(10Z,13Z)/20:4(8Z,11Z,14Z,17Z)-2OH(5S,6R)); PA(19:2(10Z,13Z)/20:5(5Z,8Z,10E,14Z,17Z)-OH(12)); PA(19:2(10Z,13Z)/20:5(5Z,8Z,11Z,14Z,16E)-OH(18)); PA(19:2(10Z,13Z)/20:5(5Z,8Z,11Z,14Z,16E)-OH(18R)); PA(19:2(10Z,13Z)/20:5(6E,8Z,11Z,14Z,17Z)-OH(5)); PA(19:2(10Z,13Z)/20:5(7Z,9Z,11E,13E,17Z)-3OH(5,6,15)); PA(19:2(10Z,13Z)/22:5(4Z,7Z,10Z,13Z,19Z)-O(16,17)); PA(19:2(10Z,13Z)/22:6(4Z,7Z,10Z,12E,16Z,19Z)-OH(14)); PA(19:2(10Z,13Z)/22:6(4Z,7Z,10Z,13E,15E,19Z)-OH(17)); PA(19:2(10Z,13Z)/22:6(4Z,7Z,11E,13Z,15E,19Z)-2OH(10S,17)); PA(19:2(10Z,13Z)/22:6(4Z,8Z,10Z,13Z,16Z,19Z)-OH(7)); PA(19:2(10Z,13Z)/22:6(5Z,7Z,10Z,13Z,16Z,19Z)-OH(4)); PA(19:2(10Z,13Z)/22:6(5Z,8E,10Z,13Z,15E,19Z)-2OH(7S, 17S)); PA(19:2(10Z,13Z)/5-iso PGF2VI); PA(19:2(10Z,13Z)/6 keto-PGF1alpha); PA(19:2(10Z,13Z)/LTE4); PA(19:2(10Z,13Z)/PGD1); PA(19:2(10Z,13Z)/PGD2); PA(19:2(10Z,13Z)/PGE1); PA(19:2(10Z,13Z)/PGE2); PA(19:2(10Z,13Z)/PGF1alpha); PA(19:2(10Z,13Z)/PGF2alpha); PA(19:2(10Z,13Z)/PGJ2); PA(19:2(10Z,13Z)/TXB2); PA(20:0/10:0); PA(20:0/12:0); PA(20:0/13:0); PA(20:0/14:0); PA(20:0/14:1(9Z)); PA(20:0/15:0); PA(20:0/16:0); PA(20:0/16:1(9Z)); PA(20:0/17:0); PA(20:0/18:0); PA(20:0/18:1(11Z)); PA(20:0/18:1(12Z)-2OH(9,10)); PA(20:0/18:1(12Z)-O(9S,10R)); PA(20:0/18:1(9Z)); PA(20:0/18:1(9Z)-O(12,13)); PA(20:0/18:2(10E,12Z)+=O(9)); PA(20:0/18:2(9Z,11E)+=O(13)); PA(20:0/18:2(9Z,12Z)); PA(20:0/18:3(10,12,15)-OH(9)); PA(20:0/18:3(6Z,9Z,12Z)); PA(20:0/18:3(9,11,15)-OH(13)); PA(20:0/18:3(9Z,12Z,15Z)); PA(20:0/18:4(6Z,9Z,12Z,15Z)); PA(20:0/19:0); PA(20:0/20:0); PA(20:0/20:1(11Z)); PA(20:0/20:2(11Z,14Z)); PA(20:0/20:3(5Z,11Z,14Z)-O(8,9)); PA(20:0/20:3(5Z,8Z,11Z)); PA(20:0/20:3(5Z,8Z,11Z)-O(14R,15S)); PA(20:0/20:3(5Z,8Z,14Z)-O(11S,12R)); PA(20:0/20:3(6,8,11)-OH(5)); PA(20:0/20:3(8Z,11Z,14Z)); PA(20:0/20:3(8Z,11Z,14Z)-2OH(5,6)); PA(20:0/20:3(8Z,11Z,14Z)-O(5,6)); PA(20:0/20:4(5E,8Z,12Z,14Z)-OH(11R)); PA(20:0/20:4(5Z,7E,11Z,14Z)-OH(9)); PA(20:0/20:4(5Z,8Z,10E,14Z)-OH(12S)); PA(20:0/20:4(5Z,8Z,11Z,13E)+=O(15)); PA(20:0/20:4(5Z,8Z,11Z,13E)-OH(15S)); PA(20:0/20:4(5Z,8Z,11Z,14Z)); PA(20:0/20:4(5Z,8Z,11Z,14Z)-OH(16R)); PA(20:0/20:4(5Z,8Z,11Z,14Z)-OH(17)); PA(20:0/20:4(5Z,8Z,11Z,14Z)-OH(18R)); PA(20:0/20:4(5Z,8Z,11Z,14Z)-OH(19S)); PA(20:0/20:4(5Z,8Z,11Z,14Z)-OH(20)); PA(20:0/20:4(6E,8Z,11Z,13E)-2OH(5S,15S)); PA(20:0/20:4(6E,8Z,11Z,14Z)+=O(5)); PA(20:0/20:4(6E,8Z,11Z,14Z)-OH(5S)); PA(20:0/20:4(6Z,8E,10E,14Z)-2OH(5S,12R)); PA(20:0/20:4(7E,9E,11Z,13E)-3OH(5S,6R,15S)); PA(20:0/20:4(8Z,11Z,14Z,17Z)); PA(20:0/20:4(8Z,11Z,14Z,17Z)-2OH(5S,6R)); PA(20:0/20:5(5Z,8Z,10E,14Z,17Z)-OH(12)); PA(20:0/20:5(5Z,8Z,11Z,14Z,16E)-OH(18)); PA(20:0/20:5(5Z,8Z,11Z,14Z,16E)-OH(18R)); PA(20:0/20:5(5Z,8Z,11Z,14Z,17Z))